Path2Models BMID000000141046: Cyanoamino acid metabolism
Organism: Bordetella petrii (strain ATCC BAA-461 / DSM 12804 / CCUG 43448)
7 reactions and 16 genes.
The model assigns no subsystems; reactions are grouped by the KEGG pathway of their KEGG reaction, so a group may be only a fragment of its pathway. Arrows are two-way because the pipeline did not curate directions.

reaction | equation | compartment | EC | gene rule | PMID
5,10-Methylenetetrahydrofolate:glycine hydroxymethyltransferase | (6R)-5,10-methylenetetrahydrofolate + H2O + glycine <-> L-serine + (6S)-5,6,7,8-tetrahydrofolate | intracellular | 2.1.2.1 | Bpet0614 or Bpet4076 or MetaCyc_GJBO_617_MONOMER | -
alpha-Aminopropiononitrile aminohydrolase | H(+) + 2 H2O + alpha-aminopropionitrile <-> NH4(+) + alanine | intracellular | 3.5.5.1 | Bpet2740 | -
L-Asparagine amidohydrolase | NH4(+) + L-aspartate(1-) <-> L-asparagine zwitterion + H2O | intracellular | 3.5.1.1, 3.5.1.38, 3.5.5.4 | Bpet4973 or Bpet1328 or Bpet4026 or MetaCyc_GJBO_1816_MONOMER or MetaCyc_GJBO_5048_MONOMER | -
L-aspartate:ammonia ligase (AMP-forming) | H(+) + diphosphate(3-) + AMP + L-asparagine zwitterion <-> NH4(+) + ATP + L-aspartate(1-) | intracellular | 6.3.1.1, 6.3.5.4 | Bpet1328 or Bpet4026 or Bpet4973 or MetaCyc_GJBO_1344_MONOMER or MetaCyc_GJBO_4089_MONOMER | -
gamma-Amino-gamma-cyanobutanoate aminohydrolase | 2 H2O + gamma-Amino-gamma-cyanobutanoate <-> NH4(+) + glutamate(1-) | intracellular | 3.5.5.1 | Bpet2740 | -
(5-Glutamyl)-peptide:amino-acid 5-glutamyltransferase | H2O + gamma-Glutamyl-beta-cyanoalanine <-> H(+) + 3-cyano-L-alaninate + L-glutamate | intracellular | 2.3.2.2 | Bpet0836 or Bpet1253 or Bpet2853 or Bpet3220 or Bpet3279 | -
gamma-Glutamyl-beta-aminopropiononitrile amidohydrolase | H2O + gamma-glutamyl-beta-aminopropiononitrile <-> β-aminopropionitrile + L-glutamate | intracellular | 2.3.2.2 | Bpet0836 or Bpet1253 or Bpet2853 or Bpet3220 or Bpet3279 | -